Pentose and glucuronate interconversions in Salmonella enterica subsp enterica serovar Newport str CVM 33953
Subsystem of AGORA2 Salmonella enterica subsp enterica serovar Newport str CVM 33953, a genome-scale metabolic model of Salmonella enterica subsp enterica serovar Newport str CVM 33953, version 2.01. It holds 31 reactions and 53 genes.

- 2-Dehydro-3-deoxy-L-pentonate <=> glycolaldehyde + Pyruvate in the cytosol. 2-dehydro-3-deoxy-D-pentonate aldolase, encoded by WP_001198742.1.
- 2-Dehydro-3-deoxy-D-fuconate <=> (R)-lactaldehyde + Pyruvate in the cytosol. 2-Dehydro-3-deoxy-D-fuconate glycolaldehyde, encoded by WP_001198742.1.
- H+ + (R)-lactaldehyde + NADH <=> (R)-propane-1,2-diol + NAD+ in the cytosol. lacaldehyde reductase (R-propane-1,2-diol forming) (EC 1.1.1.77), encoded by WP_000013570.1 or WP_000009256.1 or SEEN953_RS25715.
- H+ + (R)-lactaldehyde + NADPH <=> (R)-propane-1,2-diol + NADP+ in the cytosol. Lacaldehyde reductase (R-propane-1,2-diol forming), NADPH (EC 1.1.1.21), encoded by SEEN953_RS34720.
- D-ribulose 5-phosphate(2-) <=> D-Arabinose 5-phosphate in the cytosol. arabinose-5-phosphate isomerase (EC 5.3.1.13), encoded by SEEN953_RS27645 or (SEEN953_RS25940 or SEEN953_RS46945).
- D-Arabinose + ATP <=> ADP + D-Arabinose 5-phosphate + H+ in the cytosol. ATP:D-arabinose 5-phosphotransferase, encoded by SEEN953_RS42445.
- D-Altronate => 2-Dehydro-3-deoxy-D-gluconate + H2O in the cytosol. altronate hydrolase (EC 4.2.1.7), encoded by SEEN953_RS32605.
- 2-Dehydro-3-deoxy-D-gluconate + ATP => 2-Dehydro-3-deoxy-D-gluconate 6-phosphate + ADP + H+ in the cytosol. 2-dehydro-3-deoxygluconokinase (EC 2.7.1.178, 2.7.1.45), encoded by SEEN953_RS28875.
- 2-Dehydro-3-deoxy-D-gluconate + NAD+ <=> 2,5-Diketo-3-deoxy-D-gluconate + H+ + NADH in the cytosol. 2-deoxy-D-gluconate 3-dehydrogenase, encoded by SEEN953_RS25935 or WP_000602494.1.
- L-arabinose <=> L-Ribulose in the cytosol. L-arabinose isomerase (EC 5.3.1.4), encoded by (SEEN953_RS45485 or WP_000151687.1) or (SEEN953_RS40625 or SEEN953_RS34445 or SEEN953_RS34560 or SEEN953_RS30560 or WP_001170618.1).
- 2-Deoxy-D-gluconate + NAD+ <=> 3-Dehydro-2-deoxy-D-gluconate + H+ + NADH in the cytosol. 2-deoxy-D-gluconate 3-dehydrogenase, encoded by SEEN953_RS25935 or WP_000602494.1.
- D-ribose <=> D-ribulose in the cytosol. D ribose aldose ketose isomerase, encoded by SEEN953_RS41890.
- L-Galactono-1,4-lactone + O2 <=> L-ascorbate + Hydrogen peroxide + H+ in the cytosol. L-Galactono-1,4-lactone:oxygen 3-oxidoreductase, encoded by WP_000853982.1.
- D-gluconate + NAD+ <=> 5-Dehydro-D-gluconate + H+ + NADH in the cytosol. D-Gluconate:NAD+ 5-oxidoreductase, encoded by WP_000998688.1.
- gamma-D-Galactonolactone + H2O <=> D-Galactonate + H+ in the cytosol. D-Galactono-1,4-lactone hydroxyacylhydrolase, encoded by WP_000560527.1.
- ATP + D-Galacturonate <=> ADP + D-Galacturonate 1-phosphate in the cytosol. ATP:D-galacturonate 1-phosphotransferase, encoded by WP_000132082.1.
- D-glucuronate <=> D-Fructuronate in the cytosol. glucuronate isomerase (D-glucuronate) (EC 5.3.1.12), encoded by WP_000190177.1 or SEEN953_RS26545.
- D-Mannonate + NAD+ <=> D-Fructuronate + H+ + NADH in the cytosol. Mannonate oxidoreductase (EC 1.1.1.57), encoded by (SEEN953_RS26270 or SEEN953_RS26540 or SEEN953_RS40825 or WP_001181267.1) or (WP_000379522.1 or WP_000437128.1).
- D-Galacturonate <=> D-Tagaturonate in the cytosol. glucuronate isomerase (D-galacturonate) (EC 5.3.1.12), encoded by WP_000190177.1 or SEEN953_RS26545.
- 3-keto-L-gulonate-6-phosphate + H+ => CO2 + L-Xylulose 5-phosphate in the cytosol. 3-keto-L-gulonate 6-phosphate decarboxylase (EC 4.1.1.85), encoded by SEEN953_RS33460.
- L-Ribulose 5-phosphate <=> L-Xylulose 5-phosphate in the cytosol. L-ribulose-5-phosphate 3-epimerase (EC 5.1.3.22, 5.-.-.-), encoded by 789645.3.797_38.peg.
- D-Mannonate => 2-Dehydro-3-deoxy-D-gluconate + H2O in the cytosol. D-mannonate hydrolyase (EC 4.2.1.8), encoded by SEEN953_RS26535 or WP_000815487.1.
- ATP + D-ribulose 5-phosphate(2-) <=> ADP + H+ + D-Ribulose 1,5-bisphosphate in the cytosol. ATP:D-ribulose-5-phosphate 1-phosphotransferase (EC 2.7.1.19), encoded by WP_001274690.1 or SEEN953_RS39865.
- L-Ribulose 5-phosphate <=> D-xylulose 5-phosphate(2-) in the cytosol. L-ribulose-phosphate 4-epimerase (EC 5.1.3.4), encoded by WP_001170769.1 or SEEN953_RS45490 or WP_000888684.1 or WP_000893168.1.
- ATP + L-xylulose <=> ADP + H+ + L-Xylulose 1-phosphate in the cytosol. Rhamnulokinase (EC 2.7.1.5), encoded by SEEN953_RS30440 or WP_000143970.1.
- Undecaprenyl phosphate + UDP-D-galactose(2-) <=> alpha-D-Galactosyl-diphosphoundecaprenol + UMP in the cytosol. UDP galactose:undecaprenyl-phosphate galactose phosphotransferase, encoded by SEEN953_RS34570.
- UDPglucose <=> H2O + UDP-4-dehydro-6-deoxy-D-glucose in the cytosol. UDP-glucose 4,6-hydro-lyase (UDP-4-dehydro-6-deoxy-D-glucose-forming), encoded by SEEN953_RS26535 or WP_000815487.1.
- H2O + 2 NAD+ + UDPglucose <=> 3 H+ + 2 NADH + UDP-D-glucuronate in the cytosol. UDPglucoseNAD+ oxidoreductase (EC 1.1.1.22), encoded by SEEN953_RS34580 or WP_000704825.1.
- aldehydo-D-xylose <=> D-xylulose in the cytosol. xylose isomerase (EC 5.3.1.5), encoded by (WP_001149561.1 or SEEN953_RS29125) or (WP_000790042.1 or SEEN953_RS43595).
- 3-dehydro-L-gulonate + NADP+ <=> (4R,5S)-4,5,6-trihydroxy-2,3-dioxohexanoate + H+ + NADPH in the cytosol. 3-Dehydro-L-gulonate:NAD+ 2-oxidoreductase (EC 1.1.1.130), encoded by SEEN953_RS29155 or SEEN953_RS29155.
- (4R,5S)-4,5,6-trihydroxy-2,3-dioxohexanoate + H+ + NADH => 3-dehydro-L-gulonate + NAD+ in the cytosol. 2,3 dioxo-L-gulonate reductase (EC 1.1.1.-), encoded by SEEN953_RS29155 or SEEN953_RS29155.

Genes: WP_001198742.1, SEEN953_RS29155, SEEN953_RS27645, SEEN953_RS25940, SEEN953_RS46945, SEEN953_RS32605, SEEN953_RS42445, SEEN953_RS45485, WP_000151687.1, SEEN953_RS40625, SEEN953_RS34445, SEEN953_RS34560, SEEN953_RS30560, WP_001170618.1, SEEN953_RS28875, SEEN953_RS25935, WP_000602494.1, SEEN953_RS41890, WP_000853982.1, WP_000998688.1, WP_000560527.1, WP_000132082.1, WP_000190177.1, SEEN953_RS26545, SEEN953_RS33460, WP_000013570.1, WP_000009256.1, SEEN953_RS25715, SEEN953_RS34720, SEEN953_RS26270, SEEN953_RS26540, SEEN953_RS40825, WP_001181267.1, WP_000379522.1, WP_000437128.1, SEEN953_RS26535, WP_000815487.1, WP_001274690.1, SEEN953_RS39865, 789645.3.797_38.peg, WP_001170769.1, SEEN953_RS45490, WP_000888684.1, WP_000893168.1, SEEN953_RS30440, WP_000143970.1, SEEN953_RS34570, SEEN953_RS34580, WP_000704825.1, WP_001149561.1, SEEN953_RS29125, WP_000790042.1, SEEN953_RS43595